KBase model GCF_001482385.1: Sulfur metabolism
Organism: Pseudoalteromonas rubra
4 reactions and 5 genes.
The model file names no subsystems; reactions are grouped by the subsystem or pathway that their identifiers have in BiGG, VMH, KEGG or MetaCyc, so a group may be only a fragment of its pathway.

1. AMP,sulfite:thioredoxin-disulfide oxidoreductase(adenosine-5'-phosphosulfate-forming) (rxn05256_c0), EC 1.8.4.10
   APS + trdrd => AMP + H+ + Sulfite + trdox  (cytosol)
   Genes: AT705_RS10690

2. thiosulfate:cyanide sulfurtranserase (rxn01416_c0), EC 2.8.1.1
   HCN + H2S2O3 <=> H+ + Sulfite + Thiocyanate  (cytosol)
   Genes: AT705_RS15690

3. hydrogen-sulfide:NADP+ oxidoreductase (rxn00623_c0), EC 1.8.1.2, 1.8.2.2
   3 H2O + 3 NADP + H2S <=> 3 NADPH + 3 H+ + Sulfite  (cytosol)
   Genes: AT705_RS13140 and AT705_RS10695 and AT705_RS10700

4. adenosine 3',5'-bisphosphate,sulfite:oxidized-thioredoxin oxidoreductase (3'-phosphoadenosine-5'-phosphosulfate -forming) (rxn05239_c0), EC 1.8.4.8
   3-phosphoadenylylsulfate + trdrd => Adenosine 3-5-bisphosphate + H+ + Sulfite + trdox  (cytosol)
   Genes: AT705_RS10690

Genes: AT705_RS10690, AT705_RS15690, AT705_RS13140, AT705_RS10695, AT705_RS10700